L-ascorbate biosynthesis VI (engineered pathway) in an organism or community that the file does not name
Subsystem of B_wexlerae (DriesClose/Validation-PaRMMoSaHN), a genome-scale metabolic model of an organism or community that the file does not name. It holds 3 reactions and 1 gene.

- NADP + 2-Dehydro-D-gluconate <-> H+ + NADPH + 2,5-diketo-D-gluconate in the cytosol. 2-dehydro-D-gluconate:NADP+ 2-oxidoreductase (EC 1.1.1.274), encoded by KMAKEL_16290.
- H+ + NADPH + 2,5-diketo-D-gluconate <-> NADP + 2-Dehydro-L-gulonate in the cytosol. 2-dehydro-L-idonate:NADP+ 5-oxidoreductase (EC 1.1.1.274), encoded by KMAKEL_16290.
- NADP + 2-Dehydro-D-galactonate <-> H+ + NADPH + 2,5-diketo-D-gluconate in the cytosol. 2-dehydro-L-idonate:NADP+ 5-oxidoreductase (EC 1.1.1.274), encoded by KMAKEL_16290.